SRR9206083.asm1 (Gibbons-Lab/2021_microbiome_course_data): Glycerophospholipid metabolism
Organism: an organism or community that the file does not name
110 reactions and 21 genes.
The model file names no subsystems; reactions are grouped by the subsystem or pathway that their identifiers have in BiGG, VMH, KEGG or MetaCyc, so a group may be only a fragment of its pathway.

- 2-Acyl-sn-glycero-3-phosphoethanolamine (n-C14:0) + ATP + Tetradecanoate (n-C14:0) -> AMP + Phosphatidylethanolamine (ditetradecanoyl, n-C14:0) + Diphosphate in the cytosol. 2-acyl-glycerophospho-ethanolamine acyltransferase (n-C14:0), encoded by k141_121_202 or k141_44_123. MetaNetX MNXR94758.
- 2-Acyl-sn-glycero-3-phosphoethanolamine (n-C16:0) + ATP + Hexadecanoate (n-C16:0) -> AMP + Phosphatidylethanolamine (dihexadecanoyl, n-C16:0) + Diphosphate in the cytosol. 2-acyl-glycerophospho-ethanolamine acyltransferase (n-C16:0) (EC 2.3.1.40), encoded by k141_121_202 or k141_44_123. MetaNetX MNXR94760.
- 2-Acyl-sn-glycero-3-phosphoethanolamine (n-C18:0) + ATP + Octadecanoate (n-C18:0) -> AMP + Phosphatidylethanolamine (dioctadecanoyl, n-C18:0) + Diphosphate in the cytosol. 2-acyl-glycerophospho-ethanolamine acyltransferase (n-C18:0) (EC 2.3.1.40), encoded by k141_121_202 or k141_44_123. MetaNetX MNXR94762.
- 2-Acyl-sn-glycero-3-phosphoethanolamine (n-C18:1) + ATP + Octadecenoate (n-C18:1) -> AMP + Phosphatidylethanolamine (dioctadec-11-enoyl, n-C18:1) + Diphosphate in the cytosol. 2-acyl-glycerophospho-ethanolamine acyltransferase (n-C18:1), encoded by k141_121_202 or k141_44_123. MetaNetX MNXR94763.
- 2-Acyl-sn-glycero-3-phosphoglycerol (n-C18:1) + ATP + Octadecenoate (n-C18:1) -> AMP + Phosphatidylglycerol (dioctadec-11-enoyl, n-C18:1) + Diphosphate in the cytosol. 2-acyl-glycerophospho-glycerol acyltransferase (n-C18:1), encoded by k141_121_202 or k141_44_123. MetaNetX MNXR94777.
- Dodecanoyl-ACP (n-C12:0ACP) + H+ + Phosphate -> Acyl carrier protein + Dodecanoly-phosphate (n-C12:0) in the cytosol. Acyl-(acyl carrier protein):phosphate acyltransferase (C12:0), encoded by k141_122_56. MetaNetX MNXR95395.
- Dodecanoly-phosphate (n-C12:0) + H2O -> Dodecanoate (n-C12:0) + 2 H+ + Phosphate in the cytosol. Acylphosphatase (C12:0), no gene assigned. MetaNetX MNXR95876.
- 2-Acyl-sn-glycero-3-phosphoethanolamine (n-C12:0) + ATP + Dodecanoate (n-C12:0) -> AMP + Phosphatidylethanolamine (didodecanoyl, n-C12:0) + Diphosphate in the cytosol. 2-acyl-glycerophospho-ethanolamine acyltransferase (n-C12:0), encoded by k141_121_202 or k141_44_123. MetaNetX MNXR94757.
- 2-Acyl-sn-glycero-3-phosphoglycerol (n-C12:0) + ATP + Dodecanoate (n-C12:0) -> AMP + Phosphatidylglycerol (didodecanoyl, n-C12:0) + Diphosphate in the cytosol. 2-acyl-glycerophospho-glycerol acyltransferase (n-C12:0), encoded by k141_121_202 or k141_44_123. MetaNetX MNXR94771.
- H+ + Phosphate + Cis-tetradec-7-enoyl-[acyl-carrier protein] (n-C14:1) -> Acyl carrier protein + Tetradecanoyl-phosphate (n-C14:1) in the cytosol. Acyl-(acyl carrier protein):phosphate acyltransferase (C14:1), encoded by k141_122_56. MetaNetX MNXR95397.
- H2O + Tetradecanoyl-phosphate (n-C14:1) -> 2 H+ + Phosphate + Tetradecenoate (n-C14:1) in the cytosol. Acylphosphatase (C14:1), no gene assigned. MetaNetX MNXR95878.
- 2-Acyl-sn-glycero-3-phosphoethanolamine (n-C14:1) + ATP + Tetradecenoate (n-C14:1) -> AMP + Phosphatidylethanolamine (ditetradec-7-enoyl, n-C14:1) + Diphosphate in the cytosol. 2-acyl-glycerophospho-ethanolamine acyltransferase (n-C14:1), encoded by k141_121_202 or k141_44_123. MetaNetX MNXR94759.
- 2-Acyl-sn-glycero-3-phosphoglycerol (n-C14:1) + ATP + Tetradecenoate (n-C14:1) -> AMP + Phosphatidylglycerol (ditetradec-7-enoyl, n-C14:1) + Diphosphate in the cytosol. 2-acyl-glycerophospho-glycerol acyltransferase (n-C14:1), encoded by k141_121_202 or k141_44_123. MetaNetX MNXR94773.
- H+ + Cis-hexadec-9-enoyl-[acyl-carrier protein] (n-C16:1) + Phosphate -> Acyl carrier protein + Hexadecanoyl-phosphate (n-C16:1) in the cytosol. Acyl-(acyl carrier protein):phosphate acyltransferase (C16:1), encoded by k141_122_56. MetaNetX MNXR95399.
- H2O + Hexadecanoyl-phosphate (n-C16:1) -> 2 H+ + Hexadecenoate (n-C16:1) + Phosphate in the cytosol. Acylphosphatase (C16:1), no gene assigned. MetaNetX MNXR95880.
- 2-Acyl-sn-glycero-3-phosphoethanolamine (n-C16:1) + ATP + Hexadecenoate (n-C16:1) -> AMP + Phosphatidylethanolamine (dihexadec-9enoyl, n-C16:1) + Diphosphate in the cytosol. 2-acyl-glycerophospho-ethanolamine acyltransferase (n-C16:1), encoded by k141_121_202 or k141_44_123. MetaNetX MNXR94761.
- 2-Acyl-sn-glycero-3-phosphoglycerol (n-C16:1) + ATP + Hexadecenoate (n-C16:1) -> AMP + Phosphatidylglycerol (dihexadec-9-enoyl, n-C16:1) + Diphosphate in the cytosol. 2-acyl-glycerophospho-glycerol acyltransferase (n-C16:1), encoded by k141_121_202 or k141_44_123. MetaNetX MNXR94775.
- Dihydroxyacetone phosphate + H+ + NADH <-> Glycerol 3-phosphate + NAD+ in the cytosol. Glycerol 3 phosphate dehydrogenase  NAD (EC 1.1.1.8, 1.1.1.94), encoded by k141_54_288. Rhea 11092, 11093; KEGG R00842; MetaNetX MNXR99876.
- Dodecanoyl-ACP (n-C12:0ACP) + Glycerol 3-phosphate -> 1-dodecanoyl-sn-glycerol 3-phosphate + Acyl carrier protein in the cytosol. Glycerol-3-phosphate acyltransferase (C12:0) (EC 2.3.1.15), encoded by k141_122_56. MetaNetX MNXR99854.
- 1-dodecanoyl-sn-glycerol 3-phosphate + Dodecanoyl-ACP (n-C12:0ACP) -> Acyl carrier protein + 1,2-didodecanoyl-sn-glycerol 3-phosphate in the cytosol. 1-tetradecanoyl-sn-glycerol 3-phosphate O-acyltransferase (n-C12:0) (EC 2.3.1.51), encoded by k141_112_199 or k141_97_34. MetaNetX MNXR95558.
- CTP + H+ + 1,2-didodecanoyl-sn-glycerol 3-phosphate -> CDP-1,2-didodecanoylglycerol + Diphosphate in the cytosol. CDP-diacylglycerol synthetase (n-C12:0) (EC 2.7.7.41), encoded by k141_112_200 or k141_86_22. MetaNetX MNXR97154.
- CDP-1,2-didodecanoylglycerol + Glycerol 3-phosphate -> CMP + H+ + Phosphatidylglycerophosphate (didodecanoyl, n-C12:0) in the cytosol. Phosphatidylglycerol synthase (n-C12:0) (EC 2.7.8.5), encoded by k141_121_72. MetaNetX MNXR102589.
- H2O + Phosphatidylglycerophosphate (didodecanoyl, n-C12:0) -> Phosphatidylglycerol (didodecanoyl, n-C12:0) + Phosphate in the cytosol. Phosphatidylglycerol phosphate phosphatase (n-C14:0) (EC 3.1.3.27), encoded by k141_110_14 or k141_29_51. MetaNetX MNXR102560.
- CDP-1,2-didodecanoylglycerol + L-Serine -> CMP + H+ + Phosphatidylserine (didodecanoyl, n-C12:0) in the cytosol. Phosphatidylserine syntase (n-C12:0) (EC 2.7.8.8), encoded by k141_121_126. MetaNetX MNXR103266.
- H+ + Phosphatidylserine (didodecanoyl, n-C12:0) -> CO2 + Phosphatidylethanolamine (didodecanoyl, n-C12:0) in the cytosol. Phosphatidylserine decarboxylase (n-C12:0) (EC 4.1.1.65), encoded by k141_121_127. MetaNetX MNXR103229.
- H2O + 1,2-didodecanoyl-sn-glycerol 3-phosphate -> 1,2-Diacyl-sn-glycerol (didodecanoyl, n-C12:0) + Phosphate in the cytosol. Phosphatidate phosphatase (n-C12:0), encoded by k141_29_51. MetaNetX MNXR102347.
- 1,2-Diacyl-sn-glycerol (didodecanoyl, n-C12:0) + ATP -> ADP + H+ + 1,2-didodecanoyl-sn-glycerol 3-phosphate in the cytosol. Diacylglycerol kinase (n-C12:0), no gene assigned. MetaNetX MNXR97091.
- Glycerol 3-phosphate + Cis-tetradec-7-enoyl-[acyl-carrier protein] (n-C14:1) -> 1-tetradec-7-enoyl-sn-glycerol 3-phosphate + Acyl carrier protein in the cytosol. Glycerol-3-phosphate acyltransferase (C14:1) (EC 2.3.1.15), encoded by k141_122_56. MetaNetX MNXR99856.
- 1-tetradec-7-enoyl-sn-glycerol 3-phosphate + Cis-tetradec-7-enoyl-[acyl-carrier protein] (n-C14:1) -> Acyl carrier protein + 1,2-ditetradec-7-enoyl-sn-glycerol 3-phosphate in the cytosol. 1-tetradec-7-enoyl-sn-glycerol 3-phosphate O-acyltransferase (n-C14:1) (EC 2.3.1.51), encoded by k141_97_34. MetaNetX MNXR95560.
- CTP + H+ + 1,2-ditetradec-7-enoyl-sn-glycerol 3-phosphate -> CDP-1,2-ditetradec-7-enoylglycerol + Diphosphate in the cytosol. CDP-diacylglycerol synthetase (n-C14:1) (EC 2.7.7.41), encoded by k141_112_200 or k141_86_22. MetaNetX MNXR97156.
- CDP-1,2-ditetradec-7-enoylglycerol + Glycerol 3-phosphate -> CMP + H+ + Phosphatidylglycerophosphate (ditetradec-7-enoyl, n-C14:1) in the cytosol. Phosphatidylglycerol synthase (n-C14:1), encoded by k141_121_72. MetaNetX MNXR102591.
- H2O + Phosphatidylglycerophosphate (ditetradec-7-enoyl, n-C14:1) -> Phosphatidylglycerol (ditetradec-7-enoyl, n-C14:1) + Phosphate in the cytosol. Phosphatidylglycerol phosphate phosphatase (n-C14:1), encoded by k141_110_14 or k141_29_51. MetaNetX MNXR102562.
- CDP-1,2-ditetradec-7-enoylglycerol + L-Serine -> CMP + H+ + Phosphatidylserine (ditetradec-7-enoyl, n-C14:1) in the cytosol. Phosphatidylserine syntase (n-C14:1), encoded by k141_121_126. MetaNetX MNXR103268.
- H+ + Phosphatidylserine (ditetradec-7-enoyl, n-C14:1) -> CO2 + Phosphatidylethanolamine (ditetradec-7-enoyl, n-C14:1) in the cytosol. Phosphatidylserine decarboxylase (n-C14:1), encoded by k141_121_127. MetaNetX MNXR103231.
- H2O + 1,2-ditetradec-7-enoyl-sn-glycerol 3-phosphate -> 1,2-Diacyl-sn-glycerol (ditetradec-7-enoyl, n-C14:1) + Phosphate in the cytosol. Phosphatidate phosphatase (n-C14:1), encoded by k141_29_51. MetaNetX MNXR102349.
- 1,2-Diacyl-sn-glycerol (ditetradec-7-enoyl, n-C14:1) + ATP -> ADP + H+ + 1,2-ditetradec-7-enoyl-sn-glycerol 3-phosphate in the cytosol. Diacylglycerol kinase (n-C14:1), no gene assigned. MetaNetX MNXR97093.
- Glycerol 3-phosphate + Cis-hexadec-9-enoyl-[acyl-carrier protein] (n-C16:1) -> 1-hexadec-9-enoyl-sn-glycerol 3-phosphate + Acyl carrier protein in the cytosol. Glycerol-3-phosphate acyltransferase (C16:1) (EC 2.3.1.15), encoded by k141_122_56. MetaNetX MNXR99859.
- 1-hexadec-9-enoyl-sn-glycerol 3-phosphate + Cis-hexadec-9-enoyl-[acyl-carrier protein] (n-C16:1) -> Acyl carrier protein + 1,2-dihexadec-9-enoyl-sn-glycerol 3-phosphate in the cytosol. 1-hexadec-7-enoyl-sn-glycerol 3-phosphate O-acyltransferase (n-C16:1) (EC 2.3.1.51), encoded by k141_112_199 or k141_97_34. MetaNetX MNXR95564.
- CTP + H+ + 1,2-dihexadec-9-enoyl-sn-glycerol 3-phosphate -> CDP-1,2-dihexadec-9-enoylglycerol + Diphosphate in the cytosol. CDP-diacylglycerol synthetase (n-C16:1) (EC 2.7.7.41), encoded by k141_112_200 or k141_86_22. MetaNetX MNXR97159.
- CDP-1,2-dihexadec-9-enoylglycerol + Glycerol 3-phosphate -> CMP + H+ + Phosphatidylglycerophosphate (dihexadec-9-enoyl, n-C16:1) in the cytosol. Phosphatidylglycerol synthase (n-C16:1) (EC 2.7.8.5), encoded by k141_121_72. MetaNetX MNXR102594.
- H2O + Phosphatidylglycerophosphate (dihexadec-9-enoyl, n-C16:1) -> Phosphatidylglycerol (dihexadec-9-enoyl, n-C16:1) + Phosphate in the cytosol. Phosphatidylglycerol phosphate phosphatase (n-C16:1) (EC 3.1.3.27), encoded by k141_110_14 or k141_29_51. MetaNetX MNXR102565.
- CDP-1,2-dihexadec-9-enoylglycerol + L-Serine -> CMP + H+ + Phosphatidylserine (dihexadec-9-enoyl, n-C16:1) in the cytosol. Phosphatidylserine syntase (n-C16:1) (EC 2.7.8.8), encoded by k141_121_126. MetaNetX MNXR103270.
- H+ + Phosphatidylserine (dihexadec-9-enoyl, n-C16:1) -> CO2 + Phosphatidylethanolamine (dihexadec-9enoyl, n-C16:1) in the cytosol. Phosphatidylserine decarboxylase (n-C16:1) (EC 4.1.1.65), encoded by k141_121_127. MetaNetX MNXR103233.
- H2O + 1,2-dihexadec-9-enoyl-sn-glycerol 3-phosphate -> 1,2-Diacyl-sn-glycerol (dihexadec-9-enoyl, n-C16:1) + Phosphate in the cytosol. Phosphatidate phosphatase (n-C16:1), encoded by k141_29_51. MetaNetX MNXR102353.
- 1,2-Diacyl-sn-glycerol (dihexadec-9-enoyl, n-C16:1) + ATP -> ADP + H+ + 1,2-dihexadec-9-enoyl-sn-glycerol 3-phosphate in the cytosol. Diacylglycerol kinase (n-C16:1), no gene assigned. MetaNetX MNXR97097.
- CDP-1,2-ditetradecanoylglycerol + Glycerol 3-phosphate -> CMP + H+ + Phosphatidylglycerophosphate (ditetradecanoyl, n-C14:0) in the cytosol. Phosphatidylglycerol synthase (n-C14:0), encoded by k141_121_72. MetaNetX MNXR102590.
- H2O + Phosphatidylglycerophosphate (ditetradecanoyl, n-C14:0) -> Phosphatidylglycerol (ditetradecanoyl, n-C14:0) + Phosphate in the cytosol. Phosphatidylglycerol phosphate phosphatase (n-C14:0), encoded by k141_110_14 or k141_29_51. MetaNetX MNXR102561.
- CDP-1,2-dihexadecanoylglycerol + Glycerol 3-phosphate -> CMP + H+ + Phosphatidylglycerophosphate (dihexadecanoyl, n-C16:0) in the cytosol. Phosphatidylglycerol synthase (n-C16:0) (EC 2.7.8.5), encoded by k141_110_12 or k141_121_72. MetaNetX MNXR102592.
- H2O + Phosphatidylglycerophosphate (dihexadecanoyl, n-C16:0) -> Phosphatidylglycerol (dihexadecanoyl, n-C16:0) + Phosphate in the cytosol. Phosphatidylglycerol phosphate phosphatase (n-C16:0) (EC 3.1.3.27), encoded by k141_110_14 or k141_29_51. MetaNetX MNXR102563.
- 2 Phosphatidylglycerol (dihexadecanoyl, n-C16:0) <-> Cardiolipin (tetrahexadecanoyl, n-C16:0) + Glycerol in the cytosol. Cardiolipin synthase (n-C16:0), encoded by k141_86_50. MetaNetX MNXR96784.
- CDP-1,2-dioctadecanoylglycerol + Glycerol 3-phosphate -> CMP + H+ + Phosphatidylglycerophosphate (dioctadecanoyl, n-C18:0) in the cytosol. Phosphatidylglycerol synthase (n-C18:0) (EC 2.7.8.5), encoded by k141_121_72. MetaNetX MNXR102595.
- H2O + Phosphatidylglycerophosphate (dioctadecanoyl, n-C18:0) -> Phosphatidylglycerol (dioctadecanoyl, n-C18:0) + Phosphate in the cytosol. Phosphatidylglycerol phosphate phosphatase (n-C18:0) (EC 3.1.3.27), encoded by k141_110_14 or k141_29_51. MetaNetX MNXR102566.
- CDP-1,2-dioctadec-11-enoylglycerol + Glycerol 3-phosphate -> CMP + H+ + Phosphatidylglycerophosphate (dioctadec-11-enoyl, n-C18:1) in the cytosol. Phosphatidylglycerol synthase (n-C18:1) (EC 2.7.8.5), encoded by k141_121_72. MetaNetX MNXR102596.
- H2O + Phosphatidylglycerophosphate (dioctadec-11-enoyl, n-C18:1) -> Phosphatidylglycerol (dioctadec-11-enoyl, n-C18:1) + Phosphate in the cytosol. Phosphatidylglycerol phosphate phosphatase (n-C18:1) (EC 3.1.3.27), encoded by k141_110_14 or k141_29_51. MetaNetX MNXR102567.
- Glycerophosphoglycerol + H2O -> Glycerol 3-phosphate + Glycerol + H+ in the cytosol. Glycerophosphodiester phosphodiesterase (Glycerophosphoglycerol) (EC 3.1.4.46), encoded by k141_120_54 or k141_97_156 or k141_97_157. MetaNetX MNXR100413.
- 2-Acyl-sn-glycero-3-phosphoethanolamine (n-C12:0) + H2O -> Dodecanoate (n-C12:0) + Sn-Glycero-3-phosphoethanolamine + H+ in the cytosol. Lysophospholipase L2 (2-acylglycerophosphoethanolamine, n-C12:0), no gene assigned. MetaNetX MNXR101183.
- Sn-Glycero-3-phosphoethanolamine + H2O -> Ethanolamine + Glycerol 3-phosphate + H+ in the cytosol. Glycerophosphodiester phosphodiesterase (Glycerophosphoethanolamine) (EC 3.1.4.2, 3.1.4.46), encoded by k141_120_54 or k141_97_156 or k141_97_157 or k141_97_69. Rhea 29319, 29320; KEGG R01470; MetaNetX MNXR100411.
- 2-Acyl-sn-glycero-3-phosphoethanolamine (n-C14:1) + H2O -> Sn-Glycero-3-phosphoethanolamine + H+ + Tetradecenoate (n-C14:1) in the cytosol. Lysophospholipase L2 (2-acylglycerophosphoethanolamine, n-C14:1), no gene assigned. MetaNetX MNXR101185.
- 2-Acyl-sn-glycero-3-phosphoethanolamine (n-C16:1) + H2O -> Sn-Glycero-3-phosphoethanolamine + H+ + Hexadecenoate (n-C16:1) in the cytosol. Lysophospholipase L2 (2-acylglycerophosphoethanolamine, n-C16:1), no gene assigned. MetaNetX MNXR101187.
- H2O + Phosphatidylglycerophosphate (didodecanoyl, n-C12:0) -> Phosphatidylglycerol (didodecanoyl, n-C12:0) + Phosphate in the periplasm. Phosphatidylglycerol phosphate phosphatase (periplasm, n-C14:0) (EC 3.1.3.27), encoded by k141_110_14 or k141_29_51. MetaNetX MNXR102560.
- 2 Phosphatidylglycerol (didodecanoyl, n-C12:0) <-> Cardiolipin (tetradodecanoyl, n-C12:0) + Glycerol in the periplasm. Cardiolipin synthase (periplasmic, n-C12:0), encoded by k141_121_27 or k141_54_213 or k141_86_50. MetaNetX MNXR96781.
- Cardiolipin (tetradodecanoyl, n-C12:0) + H2O -> H+ + 1,2-didodecanoyl-sn-glycerol 3-phosphate + Phosphatidylglycerol (didodecanoyl, n-C12:0) in the periplasm. Cardiolipin hydrolase (periplasm, n-C12:0), no gene assigned. MetaNetX MNXR96774.
- H2O + 1,2-didodecanoyl-sn-glycerol 3-phosphate -> 1,2-Diacyl-sn-glycerol (didodecanoyl, n-C12:0) + Phosphate in the periplasm. Phosphatidate phosphatase (periplasmic, n-C12:0), encoded by k141_29_51. MetaNetX MNXR102347.
- H2O + Phosphatidylglycerol (didodecanoyl, n-C12:0) -> 2-Acyl-sn-glycero-3-phosphoglycerol (n-C12:0) + Dodecanoate (n-C12:0) + H+ in the periplasm. Phospholipase A1 (phosphatidylglycerol, n-C12:0) (periplasm), no gene assigned. MetaNetX MNXR102981.
- 2 Phosphatidylglycerol (ditetradecanoyl, n-C14:0) <-> Cardiolipin (tetratetradecanoyl, n-C14:0) + Glycerol in the periplasm. Cardiolipin synthase (periplasmic, n-C14:0), encoded by k141_121_27 or k141_54_213 or k141_86_50. MetaNetX MNXR96782.
- Cardiolipin (tetratetradecanoyl, n-C14:0) + H2O -> H+ + 1,2-ditetradecanoyl-sn-glycerol 3-phosphate + Phosphatidylglycerol (ditetradecanoyl, n-C14:0) in the periplasm. Cardiolipin hydrolase (periplasm, n-C14:0), no gene assigned. MetaNetX MNXR96775.
- H2O + 1,2-ditetradecanoyl-sn-glycerol 3-phosphate -> 1,2-Diacyl-sn-glycerol (ditetradecanoyl, n-C14:0) + Phosphate in the periplasm. Phosphatidate phosphatase (periplasmic, n-C14:0), encoded by k141_29_51. MetaNetX MNXR102348.
- 2 Phosphatidylglycerol (ditetradec-7-enoyl, n-C14:1) <-> Cardiolipin (tetratetradec-7-enoyl, n-C14:1) + Glycerol in the periplasm. Cardiolipin synthase (periplasmic, n-C14:1), encoded by k141_121_27 or k141_54_213 or k141_86_50. MetaNetX MNXR96783.
- Cardiolipin (tetratetradec-7-enoyl, n-C14:1) + H2O -> H+ + 1,2-ditetradec-7-enoyl-sn-glycerol 3-phosphate + Phosphatidylglycerol (ditetradec-7-enoyl, n-C14:1) in the periplasm. Cardiolipin hydrolase (periplasm, n-C14:1), no gene assigned. MetaNetX MNXR96776.
- H2O + 1,2-ditetradec-7-enoyl-sn-glycerol 3-phosphate -> 1,2-Diacyl-sn-glycerol (ditetradec-7-enoyl, n-C14:1) + Phosphate in the periplasm. Phosphatidate phosphatase (periplasmic, n-C14:1), encoded by k141_29_51. MetaNetX MNXR102349.
- H2O + Phosphatidylglycerol (ditetradec-7-enoyl, n-C14:1) -> 2-Acyl-sn-glycero-3-phosphoglycerol (n-C14:1) + H+ + Tetradecenoate (n-C14:1) in the periplasm. Phospholipase A1 (phosphatidylglycerol, n-C14:1) (periplasm), no gene assigned. MetaNetX MNXR102983.
- 2 Phosphatidylglycerol (dihexadecanoyl, n-C16:0) <-> Cardiolipin (tetrahexadecanoyl, n-C16:0) + Glycerol in the periplasm. Cardiolipin synthase (periplasmic, n-C16:0), encoded by k141_121_27 or k141_54_213 or k141_86_50. MetaNetX MNXR96784.
- Cardiolipin (tetrahexadecanoyl, n-C16:0) + H2O -> H+ + 1,2-dihexadecanoyl-sn-glycerol 3-phosphate + Phosphatidylglycerol (dihexadecanoyl, n-C16:0) in the periplasm. Cardiolipin hydrolase (periplasm, n-C16:0), no gene assigned. MetaNetX MNXR96777.
- H2O + 1,2-dihexadecanoyl-sn-glycerol 3-phosphate -> 1,2-Diacyl-sn-glycerol (dihexadecanoyl, n-C16:0) + Phosphate in the periplasm. Phosphatidate phosphatase (periplasmic, n-C16:0) (EC 3.1.3.4), encoded by k141_29_51. MetaNetX MNXR102350.
- 2 Phosphatidylglycerol (dihexadec-9-enoyl, n-C16:1) <-> Cardiolipin (tetrahexadec-9-enoyl, n-C16:1) + Glycerol in the periplasm. Cardiolipin synthase (periplasmic, n-C16:1), encoded by k141_121_27 or k141_54_213 or k141_86_50. MetaNetX MNXR96786.
- Cardiolipin (tetrahexadec-9-enoyl, n-C16:1) + H2O -> H+ + 1,2-dihexadec-9-enoyl-sn-glycerol 3-phosphate + Phosphatidylglycerol (dihexadec-9-enoyl, n-C16:1) in the periplasm. Cardiolipin hydrolase (periplasm, n-C16:1), no gene assigned. MetaNetX MNXR96778.
- H2O + 1,2-dihexadec-9-enoyl-sn-glycerol 3-phosphate -> 1,2-Diacyl-sn-glycerol (dihexadec-9-enoyl, n-C16:1) + Phosphate in the periplasm. Phosphatidate phosphatase (periplasmic, n-C16:1), encoded by k141_29_51. MetaNetX MNXR102353.
- H2O + Phosphatidylglycerol (dihexadec-9-enoyl, n-C16:1) -> 2-Acyl-sn-glycero-3-phosphoglycerol (n-C16:1) + H+ + Hexadecenoate (n-C16:1) in the periplasm. Phospholipase A1 (phosphatidylglycerol, n-C16:1) (periplasm), no gene assigned. MetaNetX MNXR102985.
- 2 Phosphatidylglycerol (dioctadecanoyl, n-C18:0) <-> Cardiolipin (tetraoctadecanoyl, n-C18:0) + Glycerol in the periplasm. Cardiolipin synthase (periplasmic, n-C18:0), encoded by k141_121_27 or k141_54_213 or k141_86_50. MetaNetX MNXR96787.
- Cardiolipin (tetraoctadecanoyl, n-C18:0) + H2O -> H+ + 1,2-dioctadecanoyl-sn-glycerol 3-phosphate + Phosphatidylglycerol (dioctadecanoyl, n-C18:0) in the periplasm. Cardiolipin hydrolase (periplasm, n-C18:0), no gene assigned. MetaNetX MNXR96779.
- H2O + 1,2-dioctadecanoyl-sn-glycerol 3-phosphate -> 1,2-Diacyl-sn-glycerol (dioctadecanoyl, n-C18:0) + Phosphate in the periplasm. Phosphatidate phosphatase (periplasmic, n-C18:0), encoded by k141_29_51. MetaNetX MNXR102354.
- 2 Phosphatidylglycerol (dioctadec-11-enoyl, n-C18:1) <-> Cardiolipin (tetraoctadec-11-enoyl, n-C18:1) + Glycerol in the periplasm. Cardiolipin synthase (periplasmic, n-C18:1), encoded by k141_121_27 or k141_54_213 or k141_86_50. MetaNetX MNXR96788.
- Cardiolipin (tetraoctadec-11-enoyl, n-C18:1) + H2O -> H+ + 1,2-dioctadec-11-enoyl-sn-glycerol 3-phosphate + Phosphatidylglycerol (dioctadec-11-enoyl, n-C18:1) in the periplasm. Cardiolipin hydrolase (periplasm, n-C18:1), no gene assigned. MetaNetX MNXR96780.
- H2O + 1,2-dioctadec-11-enoyl-sn-glycerol 3-phosphate -> 1,2-Diacyl-sn-glycerol (dioctadec-11-enoyl, n-C18:1) + Phosphate in the periplasm. Phosphatidate phosphatase (periplasmic, n-C18:1), encoded by k141_29_51. MetaNetX MNXR102356.
- H2O + Phosphatidylglycerol (dioctadec-11-enoyl, n-C18:1) -> 2-Acyl-sn-glycero-3-phosphoglycerol (n-C18:1) + H+ + Vaccenic acid in the periplasm. Phospholipase A1  phosphatidylglycerol  n C181   periplasm, no gene assigned.
- H2O + Phosphatidylglycerophosphate (ditetradecanoyl, n-C14:0) -> Phosphatidylglycerol (ditetradecanoyl, n-C14:0) + Phosphate in the periplasm. Phosphatidylglycerol phosphate phosphatase (periplasm, n-C14:0), encoded by k141_110_14 or k141_29_51. MetaNetX MNXR102561.
- H2O + Phosphatidylglycerophosphate (ditetradec-7-enoyl, n-C14:1) -> Phosphatidylglycerol (ditetradec-7-enoyl, n-C14:1) + Phosphate in the periplasm. Phosphatidylglycerol phosphate phosphatase (periplasm, n-C14:1), encoded by k141_110_14 or k141_29_51. MetaNetX MNXR102562.
- H2O + Phosphatidylglycerophosphate (dihexadecanoyl, n-C16:0) -> Phosphatidylglycerol (dihexadecanoyl, n-C16:0) + Phosphate in the periplasm. Phosphatidylglycerol phosphate phosphatase (periplasm, n-C16:0) (EC 3.1.3.27), encoded by k141_110_14 or k141_29_51. MetaNetX MNXR102563.
- H2O + Phosphatidylglycerophosphate (dihexadec-9-enoyl, n-C16:1) -> Phosphatidylglycerol (dihexadec-9-enoyl, n-C16:1) + Phosphate in the periplasm. Phosphatidylglycerol phosphate phosphatase (periplasm, n-C16:1) (EC 3.1.3.27), encoded by k141_110_14 or k141_29_51. MetaNetX MNXR102565.
- H2O + Phosphatidylglycerophosphate (dioctadecanoyl, n-C18:0) -> Phosphatidylglycerol (dioctadecanoyl, n-C18:0) + Phosphate in the periplasm. Phosphatidylglycerol phosphate phosphatase (periplasm, n-C18:0) (EC 3.1.3.27), encoded by k141_110_14 or k141_29_51. MetaNetX MNXR102566.
- H2O + Phosphatidylglycerophosphate (dioctadec-11-enoyl, n-C18:1) -> Phosphatidylglycerol (dioctadec-11-enoyl, n-C18:1) + Phosphate in the periplasm. Phosphatidylglycerol phosphate phosphatase (periplasm, n-C18:1) (EC 3.1.3.27), encoded by k141_110_14 or k141_29_51. MetaNetX MNXR102567.
- H2O + Phosphatidylethanolamine (didodecanoyl, n-C12:0) -> 2-Acyl-sn-glycero-3-phosphoethanolamine (n-C12:0) + Dodecanoate (n-C12:0) + H+ in the periplasm. Phospholipase A1 (phosphatidylethanolamine, n-C12:0) (periplasm), no gene assigned. MetaNetX MNXR102974.
- H2O + Phosphatidylethanolamine (ditetradecanoyl, n-C14:0) -> 2-Acyl-sn-glycero-3-phosphoethanolamine (n-C14:0) + H+ + Tetradecanoate (n-C14:0) in the periplasm. Phospholipase A1 (phosphatidylethanolamine, n-C14:0) (periplasm), no gene assigned. MetaNetX MNXR102975.
- H2O + Phosphatidylethanolamine (ditetradec-7-enoyl, n-C14:1) -> 2-Acyl-sn-glycero-3-phosphoethanolamine (n-C14:1) + H+ + Tetradecenoate (n-C14:1) in the periplasm. Phospholipase A1 (phosphatidylethanolamine, n-C14:1) (periplasm), no gene assigned. MetaNetX MNXR102976.
- H2O + Phosphatidylethanolamine (dihexadecanoyl, n-C16:0) -> 2-Acyl-sn-glycero-3-phosphoethanolamine (n-C16:0) + H+ + Hexadecanoate (n-C16:0) in the periplasm. Phospholipase A1 (phosphatidylethanolamine, n-C16:0) (periplasm) (EC 3.1.1.32), no gene assigned. MetaNetX MNXR102977.
- H2O + Phosphatidylethanolamine (dihexadec-9enoyl, n-C16:1) -> 2-Acyl-sn-glycero-3-phosphoethanolamine (n-C16:1) + H+ + Hexadecenoate (n-C16:1) in the periplasm. Phospholipase A1 (phosphatidylethanolamine, n-C16:1) (periplasm), no gene assigned. MetaNetX MNXR102978.
- H2O + Phosphatidylethanolamine (dioctadecanoyl, n-C18:0) -> 2-Acyl-sn-glycero-3-phosphoethanolamine (n-C18:0) + H+ + Octadecanoate (n-C18:0) in the periplasm. Phospholipase A1 (phosphatidylethanolamine, n-C18:0) (periplasm) (EC 3.1.1.32), no gene assigned. MetaNetX MNXR102979.
- H2O + Phosphatidylethanolamine (dioctadec-11-enoyl, n-C18:1) -> 2-Acyl-sn-glycero-3-phosphoethanolamine (n-C18:1) + H+ + Octadecenoate (n-C18:1) in the periplasm. Phospholipase A1 (phosphatidylethanolamine, n-C18:1) (periplasm), no gene assigned. MetaNetX MNXR102980.
- 1,2-Diacyl-sn-glycerol (ditetradecanoyl, n-C14:0) + ATP -> ADP + H+ + 1,2-ditetradecanoyl-sn-glycerol 3-phosphate in the cytosol. Diacylglycerol kinase (n-C14:0), no gene assigned. MetaNetX MNXR97092.
- CTP + H+ + 1,2-ditetradecanoyl-sn-glycerol 3-phosphate -> CDP-1,2-ditetradecanoylglycerol + Diphosphate in the cytosol. CDP-diacylglycerol synthetase (n-C14:0) (EC 2.7.7.41), encoded by k141_112_200 or k141_86_22. MetaNetX MNXR97155.
- H2O + 1,2-ditetradecanoyl-sn-glycerol 3-phosphate -> 1,2-Diacyl-sn-glycerol (ditetradecanoyl, n-C14:0) + Phosphate in the cytosol. Phosphatidate phosphatase (n-C14:0), encoded by k141_29_51. MetaNetX MNXR102348.
- 1,2-Diacyl-sn-glycerol (dihexadecanoyl, n-C16:0) + ATP -> ADP + H+ + 1,2-dihexadecanoyl-sn-glycerol 3-phosphate in the cytosol. Diacylglycerol kinase (n-C16:0) (EC 2.7.1.107), no gene assigned. MetaNetX MNXR97094.
- CTP + H+ + 1,2-dihexadecanoyl-sn-glycerol 3-phosphate -> CDP-1,2-dihexadecanoylglycerol + Diphosphate in the cytosol. CDP-diacylglycerol synthetase (n-C16:0) (EC 2.7.7.41), encoded by k141_112_200 or k141_86_22. MetaNetX MNXR97157.
- H2O + 1,2-dihexadecanoyl-sn-glycerol 3-phosphate -> 1,2-Diacyl-sn-glycerol (dihexadecanoyl, n-C16:0) + Phosphate in the cytosol. Phosphatidate phosphatase (n-C16:0) (EC 3.1.3.4), encoded by k141_29_51. MetaNetX MNXR102350.
- 1,2-Diacyl-sn-glycerol (dioctadecanoyl, n-C18:0) + ATP -> ADP + H+ + 1,2-dioctadecanoyl-sn-glycerol 3-phosphate in the cytosol. Diacylglycerol kinase (n-C18:0), no gene assigned. MetaNetX MNXR97098.
- CTP + H+ + 1,2-dioctadecanoyl-sn-glycerol 3-phosphate -> CDP-1,2-dioctadecanoylglycerol + Diphosphate in the cytosol. CDP-diacylglycerol synthetase (n-C18:0) (EC 2.7.7.41), encoded by k141_112_200 or k141_86_22. MetaNetX MNXR97160.
- H2O + 1,2-dioctadecanoyl-sn-glycerol 3-phosphate -> 1,2-Diacyl-sn-glycerol (dioctadecanoyl, n-C18:0) + Phosphate in the cytosol. Phosphatidate phosphatase (n-C18:0), encoded by k141_29_51. MetaNetX MNXR102354.
- 1,2-Diacyl-sn-glycerol (dioctadec-11-enoyl, n-C18:1) + ATP -> ADP + H+ + 1,2-dioctadec-11-enoyl-sn-glycerol 3-phosphate in the cytosol. Diacylglycerol kinase (n-C18:1), no gene assigned. MetaNetX MNXR97100.
- CTP + H+ + 1,2-dioctadec-11-enoyl-sn-glycerol 3-phosphate -> CDP-1,2-dioctadec-11-enoylglycerol + Diphosphate in the cytosol. CDP-diacylglycerol synthetase (n-C18:1) (EC 2.7.7.41), encoded by k141_112_200 or k141_86_22. MetaNetX MNXR97161.
- H2O + 1,2-dioctadec-11-enoyl-sn-glycerol 3-phosphate -> 1,2-Diacyl-sn-glycerol (dioctadec-11-enoyl, n-C18:1) + Phosphate in the cytosol. Phosphatidate phosphatase (n-C18:1), encoded by k141_29_51. MetaNetX MNXR102356.